A KEGG organism pathway
Organism: Mycolicibacterium duvalii (Prokaryotes > Bacteria > Actinomycetota > Mycolicibacterium)
Genes are placed on KEGG's reference pathway by orthology. The organism may not use every step.
Only part of this genome's gene assignments is listed here. (part 4 of 7)

Reaction sequence 52:
(8) (S)-3-Hydroxy-3-methylglutaryl-CoA <=> Acetoacetate. (S)-3-Hydroxy-3-methylglutaryl-CoA <=> Acetyl-CoA + Acetoacetate (R01360, EC 4.1.3.4). Catalysed by hydroxymethylglutaryl-CoA lyase: MDUV_26220.

Reaction sequence 53 (genes listed for only part of it):
(1) Chorismate <=> Isochorismate (R01717, EC 5.4.4.2). Catalysed by isochorismate synthase: entC (MDUV_27520).
(2) Isochorismate <=> 2-Succinyl-5-enolpyruvyl-6-hydroxy-3-cyclohexene-1-carboxylate. Isochorismate + 2-Oxoglutarate <=> 2-Succinyl-5-enolpyruvyl-6-hydroxy-3-cyclohexene-1-carboxylate + CO2 (R08165, EC 2.2.1.9). Catalysed by 2-succinyl-5-enolpyruvyl-6-hydroxy-3-cyclohexene-1-carboxylate synthase: menD (MDUV_36360).
(3) 2-Succinyl-5-enolpyruvyl-6-hydroxy-3-cyclohexene-1-carboxylate <=> (1R,6R)-6-Hydroxy-2-succinylcyclohexa-2,4-diene-1-carboxylate. Reaction R08166.
(4) (1R,6R)-6-Hydroxy-2-succinylcyclohexa-2,4-diene-1-carboxylate <=> 2-Succinylbenzoate. 2-Succinylbenzoate + H2O <=> (1R,6R)-6-Hydroxy-2-succinylcyclohexa-2,4-diene-1-carboxylate (R04031, EC 4.2.1.113). Catalysed by o-succinylbenzoate synthase: menC_1 (MDUV_11840), menC_2 (MDUV_36430).
(5) 2-Succinylbenzoate <=> 2-Succinylbenzoyl-CoA. Reaction R04030.
(6) 2-Succinylbenzoyl-CoA <=> 1,4-Dihydroxy-2-naphthoyl-CoA. 2-Succinylbenzoyl-CoA <=> 1,4-Dihydroxy-2-naphthoyl-CoA + H2O (R07263, EC 4.1.3.36). Catalysed by naphthoate synthase: menB (MDUV_36720).
(7) 1,4-Dihydroxy-2-naphthoyl-CoA <=> 1,4-Dihydroxy-2-naphthoate. 1,4-Dihydroxy-2-naphthoyl-CoA + H2O <=> 1,4-Dihydroxy-2-naphthoate + CoA (R07262, EC 3.1.2.28). Catalysed by 1,4-dihydroxy-2-naphthoyl-CoA hydrolase: MDUV_12710.
(8) 1,4-Dihydroxy-2-naphthoate + all-trans-Polyprenyl diphosphate <=> Demethylmenaquinol. all-trans-Polyprenyl diphosphate + 1,4-Dihydroxy-2-naphthoate <=> Demethylmenaquinol + Diphosphate + CO2 (R10757, EC 2.5.1.74). Catalysed by 1,4-dihydroxy-2-naphthoate polyprenyltransferase: menA (MDUV_36910).
(9) Demethylmenaquinol <=> Menaquinol. Demethylmenaquinol + S-Adenosyl-L-methionine <=> Menaquinol + S-Adenosyl-L-homocysteine (R09736, EC 2.1.1.163). Catalysed by demethylmenaquinone methyltransferase / 2-methoxy-6-polyprenyl-1,4-benzoquinol methylase: menG (MDUV_36310).

Reaction sequence 54:
(1) L-Glutamine <=> Carbamoyl phosphate. 2 ATP + L-Glutamine + HCO3- + H2O <=> 2 ADP + Orthophosphate + L-Glutamate + Carbamoyl phosphate (R00575, EC 6.3.5.5). Catalysed by carbamoyl-phosphate synthase large subunit: carB (MDUV_16910); carbamoyl-phosphate synthase small subunit: carA (MDUV_16920).
(2) Carbamoyl phosphate <=> N-Carbamoyl-L-aspartate. Carbamoyl phosphate + L-Aspartate <=> Orthophosphate + N-Carbamoyl-L-aspartate (R01397, EC 2.1.3.2). Catalysed by aspartate carbamoyltransferase catalytic subunit: pyrB (MDUV_16950).
(3) N-Carbamoyl-L-aspartate <=> (S)-Dihydroorotate. (S)-Dihydroorotate + H2O <=> N-Carbamoyl-L-aspartate (R01993, EC 3.5.2.3). Catalysed by dihydroorotase: pyrC (MDUV_16940).
(4) (S)-Dihydroorotate <=> Orotate. (S)-Dihydroorotate + Quinone <=> Orotate + Hydroquinone (R01868, EC 1.3.5.2). Catalysed by dihydroorotate dehydrogenase: pyrD (MDUV_09290).
(5) Orotate + 5-Phospho-alpha-D-ribose 1-diphosphate <=> Orotidine 5'-phosphate. Orotidine 5'-phosphate + Diphosphate <=> Orotate + 5-Phospho-alpha-D-ribose 1-diphosphate (R01870, EC 2.4.2.10). Catalysed by orotate phosphoribosyltransferase: pyrE (MDUV_45020).
(6) Orotidine 5'-phosphate <=> UMP. Orotidine 5'-phosphate <=> UMP + CO2 (R00965, EC 4.1.1.23). Catalysed by orotidine-5'-phosphate decarboxylase: pyrF (MDUV_16900).

Reaction sequence 55:
(1) 5-Amino-6-(1-D-ribitylamino)uracil <=> 5-Amino-5-(4-hydroxybenzyl)-6-(D-ribitylimino)-5,6-dihydrouracil. 5-Amino-6-(1-D-ribitylamino)uracil + L-Tyrosine + S-Adenosyl-L-methionine <=> 5-Amino-5-(4-hydroxybenzyl)-6-(D-ribitylimino)-5,6-dihydrouracil + Iminoglycine + L-Methionine + 5'-Deoxyadenosine (R12161, EC 2.5.1.147). Catalysed by FO synthase: fbiC (MDUV_01960).
(2) 5-Amino-5-(4-hydroxybenzyl)-6-(D-ribitylimino)-5,6-dihydrouracil <=> 7,8-Didemethyl-8-hydroxy-5-deazariboflavin. 5-Amino-5-(4-hydroxybenzyl)-6-(D-ribitylimino)-5,6-dihydrouracil + S-Adenosyl-L-methionine <=> 7,8-Didemethyl-8-hydroxy-5-deazariboflavin + Ammonia + L-Methionine + 5'-Deoxyadenosine (R12162, EC 4.3.1.32). Catalysed by FO synthase: fbiC.
(3) New starting compound: (2S)-2-Phospholactate <=> (2S)-Lactyl-2-diphospho-5'-guanosine. (2S)-2-Phospholactate + GTP <=> (2S)-Lactyl-2-diphospho-5'-guanosine + Diphosphate (R09397, EC 2.7.7.68). Catalysed by 2-phospho-L-lactate/phosphoenolpyruvate guanylyltransferase: cofC (MDUV_23860).
(4) (2S)-Lactyl-2-diphospho-5'-guanosine + 7,8-Didemethyl-8-hydroxy-5-deazariboflavin <=> Coenzyme F420-0. 7,8-Didemethyl-8-hydroxy-5-deazariboflavin + (2S)-Lactyl-2-diphospho-5'-guanosine <=> Coenzyme F420-0 + GMP (R09398, EC 2.7.8.28). Catalysed by LPPG:FO 2-phospho-L-lactate transferase: cofD (MDUV_28070).
(5) Coenzyme F420-0 <=> Coenzyme F420-1. Coenzyme F420-0 + GTP + L-Glutamate <=> Coenzyme F420-1 + GDP + Orthophosphate (R09399, EC 6.3.2.31). Catalysed by dehydro coenzyme F420 reductase / coenzyme F420-0:L-glutamate ligase / coenzyme F420-1:gamma-L-glutamate ligase: fbiB (MDUV_28080).
(6) Coenzyme F420-1 <=> Coenzyme F420. Coenzyme F420-1 + GTP + L-Glutamate <=> Coenzyme F420 + GDP + Orthophosphate (R09400, EC 6.3.2.34). Catalysed by dehydro coenzyme F420 reductase / coenzyme F420-0:L-glutamate ligase / coenzyme F420-1:gamma-L-glutamate ligase: fbiB.

Reaction sequence 56 (genes listed for only part of it):
(1) Sulfur-carrier protein <=> Adenylyl-[sulfur-carrier protein]. Reaction R07459.
(2) Adenylyl-[sulfur-carrier protein] <=> Thiocarboxy-[sulfur-carrier protein]. Reaction R07461.
(3) New starting compound: Glycine <=> Iminoglycine. Glycine + Oxygen <=> Iminoglycine + Hydrogen peroxide (R07463, EC 1.4.3.19). Catalysed by glycine oxidase: thiO (MDUV_38470).
(4) 1-Deoxy-D-xylulose 5-phosphate + Iminoglycine + Thiocarboxy-[sulfur-carrier protein] <=> 2-[(2R,5Z)-2-Carboxy-4-methylthiazol-5(2H)-ylidene]ethyl phosphate. 1-Deoxy-D-xylulose 5-phosphate + Iminoglycine + Thiocarboxy-[sulfur-carrier protein] <=> 2-[(2R,5Z)-2-Carboxy-4-methylthiazol-5(2H)-ylidene]ethyl phosphate + Sulfur-carrier protein + 2 H2O (R10247, EC 2.8.1.10). Catalysed by thiazole synthase: thiG (MDUV_38450).
(5) 2-[(2R,5Z)-2-Carboxy-4-methylthiazol-5(2H)-ylidene]ethyl phosphate <=> 2-(2-Carboxy-4-methylthiazol-5-yl)ethyl phosphate. Reaction R09977.
(6) New starting compound: Aminoimidazole ribotide <=> 4-Amino-2-methyl-5-(phosphooxymethyl)pyrimidine. Aminoimidazole ribotide + S-Adenosyl-L-methionine <=> 4-Amino-2-methyl-5-(phosphooxymethyl)pyrimidine + 5'-Deoxyadenosine + L-Methionine + Formate + CO (R03472, EC 4.1.99.17). Catalysed by phosphomethylpyrimidine synthase: thiC (MDUV_38320).
(7) 4-Amino-2-methyl-5-(phosphooxymethyl)pyrimidine <=> 4-Amino-5-hydroxymethyl-2-methylpyrimidine diphosphate. ATP + 4-Amino-2-methyl-5-(phosphooxymethyl)pyrimidine <=> ADP + 4-Amino-5-hydroxymethyl-2-methylpyrimidine diphosphate (R04509, EC 2.7.4.7). Catalysed by hydroxymethylpyrimidine/phosphomethylpyrimidine kinase: thiD (MDUV_38330).
(8) 4-Amino-5-hydroxymethyl-2-methylpyrimidine diphosphate + 2-(2-Carboxy-4-methylthiazol-5-yl)ethyl phosphate <=> Thiamin monophosphate. 4-Amino-5-hydroxymethyl-2-methylpyrimidine diphosphate + 2-(2-Carboxy-4-methylthiazol-5-yl)ethyl phosphate <=> Thiamin monophosphate + Diphosphate + CO2 (R10712, EC 2.5.1.3). Catalysed by thiamine-phosphate pyrophosphorylase: thiE (MDUV_38480).
(9) Thiamin monophosphate <=> Thiamin diphosphate. ATP + Thiamin monophosphate <=> ADP + Thiamin diphosphate (R00617, EC 2.7.4.16). Catalysed by thiamine-monophosphate kinase: thiL (MDUV_23770).

Reaction sequence 57 (genes listed for only part of it):
(1) Oxaloacetate + Propanoyl-CoA <=> 2-Methylcitrate. Reaction R00931.
(2) 2-Methylcitrate <=> 2-Methyl-trans-aconitate. Reaction R11263.
(3) 2-Methyl-trans-aconitate <=> (Z)-But-2-ene-1,2,3-tricarboxylate. Reaction R11264.
(4) (Z)-But-2-ene-1,2,3-tricarboxylate <=> (2S,3R)-3-Hydroxybutane-1,2,3-tricarboxylate. (2S,3R)-3-Hydroxybutane-1,2,3-tricarboxylate <=> (Z)-But-2-ene-1,2,3-tricarboxylate + H2O (R04425, EC 4.2.1.99). Catalysed by aconitate hydratase A / 2-methylisocitrate dehydratase: acnA.
(5) (2S,3R)-3-Hydroxybutane-1,2,3-tricarboxylate <=> Succinate. (2S,3R)-3-Hydroxybutane-1,2,3-tricarboxylate <=> Pyruvate + Succinate (R00409, EC 4.1.3.30). Catalysed by isocitrate/methylisocitrate lyase: aceA_1, aceA_2.
(6) Succinate <=> Fumarate. Reaction R02164 (sdhA_1, sdhA_2, sdhC), as in step 5 of reaction sequence 16.
(7) Fumarate <=> (S)-Malate. Reaction R01082 (fumC), as in step 6 of reaction sequence 16.
(8) (S)-Malate <=> Oxaloacetate. Reaction R00342 (mdh), as in step 7 of reaction sequence 16. Alternatively: Reaction R00361 (mqo), as in step 7 of reaction sequence 16.

Reaction sequence 58 (genes listed for only part of it):
(1) Phosphoenolpyruvate + D-Erythrose 4-phosphate <=> 2-Dehydro-3-deoxy-D-arabino-heptonate 7-phosphate. Phosphoenolpyruvate + D-Erythrose 4-phosphate + H2O <=> 2-Dehydro-3-deoxy-D-arabino-heptonate 7-phosphate + Orthophosphate (R01826, EC 2.5.1.54). Catalysed by 3-deoxy-7-phosphoheptulonate synthase: aroG (MDUV_08920), MDUV_32700.
(2) 2-Dehydro-3-deoxy-D-arabino-heptonate 7-phosphate <=> 3-Dehydroquinate. 2-Dehydro-3-deoxy-D-arabino-heptonate 7-phosphate <=> 3-Dehydroquinate + Orthophosphate (R03083, EC 4.2.3.4). Catalysed by 3-dehydroquinate synthase: aroB (MDUV_17040).
(3) 3-Dehydroquinate <=> 3-Dehydroshikimate. 3-Dehydroquinate <=> 3-Dehydroshikimate + H2O (R03084, EC 4.2.1.10). Catalysed by 3-dehydroquinate dehydratase II: aroQ (MDUV_27550).
(4) 3-Dehydroshikimate <=> Shikimate. Reaction R02413.
(5) Shikimate <=> Shikimate 3-phosphate. Reaction R02412.
(6) Shikimate 3-phosphate <=> 5-O-(1-Carboxyvinyl)-3-phosphoshikimate. Phosphoenolpyruvate + Shikimate 3-phosphate <=> Orthophosphate + 5-O-(1-Carboxyvinyl)-3-phosphoshikimate (R03460, EC 2.5.1.19). Catalysed by 3-phosphoshikimate 1-carboxyvinyltransferase: aroA (MDUV_27680).
(7) 5-O-(1-Carboxyvinyl)-3-phosphoshikimate <=> Chorismate. 5-O-(1-Carboxyvinyl)-3-phosphoshikimate <=> Chorismate + Orthophosphate (R01714, EC 4.2.3.5). Catalysed by chorismate synthase: aroC (MDUV_17060).

Reaction sequence 59 (genes listed for only part of it):
(1) Chorismate <=> Anthranilate. Chorismate + Ammonia <=> Anthranilate + Pyruvate + H2O (R00985, EC 4.1.3.27). Catalysed by anthranilate synthase component I: trpE (MDUV_15360). Alternatively: Chorismate + L-Glutamine <=> Anthranilate + Pyruvate + L-Glutamate (R00986, EC 4.1.3.27). Catalysed by anthranilate synthase component I: trpE.
(2) Anthranilate <=> N-(5-Phospho-D-ribosyl)anthranilate. Reaction R01073.
(3) N-(5-Phospho-D-ribosyl)anthranilate <=> 1-(2-Carboxyphenylamino)-1-deoxy-D-ribulose 5-phosphate (R03509, EC 5.3.1.24). Catalysed by phosphoribosyl isomerase A: priA_1.
(4) 1-(2-Carboxyphenylamino)-1-deoxy-D-ribulose 5-phosphate <=> Indoleglycerol phosphate. 1-(2-Carboxyphenylamino)-1-deoxy-D-ribulose 5-phosphate <=> Indoleglycerol phosphate + CO2 + H2O (R03508, EC 4.1.1.48). Catalysed by indole-3-glycerol phosphate synthase: trpC (MDUV_15340).
(5) Indoleglycerol phosphate <=> L-Tryptophan. L-Serine + Indoleglycerol phosphate <=> L-Tryptophan + D-Glyceraldehyde 3-phosphate + H2O (R02722, EC 4.2.1.20). Catalysed by tryptophan synthase alpha chain: trpA (MDUV_15320); tryptophan synthase beta chain: trpB (MDUV_15330).

Reaction sequence 60 (genes listed for only part of it):
(1) D-Glucose 1-phosphate <=> ADP-glucose. Reaction R00948 (glgC), as in step 3 of reaction sequence 43.
(2) ADP-glucose <=> Amylose. Reaction R02421.
(3) Amylose <=> Starch. Reaction R02110 (glgB), as in step 5 of reaction sequence 43.
(4) Starch <=> Maltodextrin. Starch + n H2O <=> (n+1) Maltodextrin (R11261, EC 3.2.1.68). Catalysed by isoamylase: glgX_1 (MDUV_15620), glgX-1 (MDUV_29860), glgX_2 (MDUV_45060).
(5) Maltodextrin <=> 1-alpha-D-[(1->4)-alpha-D-Glucosyl](n-1)-alpha-D-glucopyranoside (R01824, EC 5.4.99.15). Catalysed by (1->4)-alpha-D-glucan 1-alpha-D-glucosylmutase: treY (MDUV_15630).
(6) 1-alpha-D-[(1->4)-alpha-D-Glucosyl](n-1)-alpha-D-glucopyranoside <=> alpha,alpha-Trehalose. 1-alpha-D-[(1->4)-alpha-D-Glucosyl](n-1)-alpha-D-glucopyranoside + H2O <=> alpha,alpha-Trehalose + Maltodextrin (R11256, EC 3.2.1.141). Catalysed by maltooligosyltrehalose trehalohydrolase: treZ (MDUV_15640).

Reaction sequence 61 (genes listed for only part of it):
(1) L-Valine <=> 3-Methyl-2-oxobutanoic acid. Reaction R01214 (ilvE), as in step 5 of reaction sequence 5.
(2) 3-Methyl-2-oxobutanoic acid <=> 2-Dehydropantoate. 5,10-Methylenetetrahydrofolate + 3-Methyl-2-oxobutanoic acid + H2O <=> Tetrahydrofolate + 2-Dehydropantoate (R01226, EC 2.1.2.11). Catalysed by 3-methyl-2-oxobutanoate hydroxymethyltransferase: panB (MDUV_08400).
(3) 2-Dehydropantoate <=> (R)-Pantoate. Reaction R02472.
(4) New starting compound: L-Aspartate <=> beta-Alanine. L-Aspartate <=> beta-Alanine + CO2 (R00489, EC 4.1.1.11, 4.1.1.15). Catalysed by aspartate 1-decarboxylase: panD (MDUV_48600); glutamate decarboxylase: gadB.
(5) (R)-Pantoate + beta-Alanine <=> Pantothenate. ATP + (R)-Pantoate + beta-Alanine <=> AMP + Diphosphate + Pantothenate (R02473, EC 6.3.2.1). Catalysed by pantoate--beta-alanine ligase: panC (MDUV_48590).

Reaction sequence 62 (genes listed for only part of it):
(1) L-Aspartate <=> 4-Phospho-L-aspartate. Reaction R00480 (ask), as in step 1 of reaction sequence 6.
(2) 4-Phospho-L-aspartate <=> L-Aspartate 4-semialdehyde. Reaction R02291 (asd), as in step 2 of reaction sequence 6.
(3) L-Aspartate 4-semialdehyde <=> L-Homoserine. Reaction R01773 or R01775.
(4) L-Homoserine <=> O-Phospho-L-homoserine. ATP + L-Homoserine <=> ADP + O-Phospho-L-homoserine (R01771, EC 2.7.1.39). Catalysed by homoserine kinase: thrB (MDUV_03220).
(5) O-Phospho-L-homoserine <=> L-Threonine. O-Phospho-L-homoserine + H2O <=> L-Threonine + Orthophosphate (R01466, EC 4.2.3.1). Catalysed by threonine synthase: thrC (MDUV_03210).

Reaction sequence 63 (genes listed for only part of it):
(1) Benzoate <=> (1R,6S)-1,6-Dihydroxycyclohexa-2,4-diene-1-carboxylate. Benzoate + NADH + H+ + Oxygen <=> (1R,6S)-1,6-Dihydroxycyclohexa-2,4-diene-1-carboxylate + NAD+ (R05621, EC 1.14.12.10). Catalysed by benzoate/toluate 1,2-dioxygenase subunit alpha: MDUV_39980; benzoate/toluate 1,2-dioxygenase subunit beta: MDUV_39990; benzoate/toluate 1,2-dioxygenase reductase component: MDUV_40000.
(2) (1R,6S)-1,6-Dihydroxycyclohexa-2,4-diene-1-carboxylate <=> Catechol. Reaction R00813.
(3) New starting compound: Toluate <=> cis-1,2-Dihydroxy-4-methylcyclohexa-3,5-diene-1-carboxylate. Toluate + Oxygen + NADH + H+ <=> cis-1,2-Dihydroxy-4-methylcyclohexa-3,5-diene-1-carboxylate + NAD+ (R05290, EC 1.14.12.-). Catalysed by benzoate/toluate 1,2-dioxygenase subunit alpha: MDUV_39980; benzoate/toluate 1,2-dioxygenase subunit beta: MDUV_39990; benzoate/toluate 1,2-dioxygenase reductase component: MDUV_40000.
(4) cis-1,2-Dihydroxy-4-methylcyclohexa-3,5-diene-1-carboxylate <=> 4-Methylcatechol. Reaction R05292.
(5) New starting compound: o-Toluate <=> 1,2-Dihydroxy-6-methylcyclohexa-3,5-dienecarboxylate. o-Toluate + Oxygen + NADH + H+ <=> 1,2-Dihydroxy-6-methylcyclohexa-3,5-dienecarboxylate + NAD+ (R05428, EC 1.14.12.-). Catalysed by benzoate/toluate 1,2-dioxygenase subunit alpha: MDUV_39980; benzoate/toluate 1,2-dioxygenase subunit beta: MDUV_39990; benzoate/toluate 1,2-dioxygenase reductase component: MDUV_40000.
(6) 1,2-Dihydroxy-6-methylcyclohexa-3,5-dienecarboxylate <=> 2,3-Dihydroxytoluene. Reaction R05314.
(7) New starting compound: m-Methylbenzoate <=> 1,6-Dihydroxy-5-methylcyclohexa-2,4-dienecarboxylate. m-Methylbenzoate + NADH + Oxygen + H+ <=> 1,6-Dihydroxy-5-methylcyclohexa-2,4-dienecarboxylate + NAD+ (R05665, EC 1.14.12.-). Catalysed by benzoate/toluate 1,2-dioxygenase subunit alpha: MDUV_39980; benzoate/toluate 1,2-dioxygenase subunit beta: MDUV_39990; benzoate/toluate 1,2-dioxygenase reductase component: MDUV_40000.
(8) 1,6-Dihydroxy-5-methylcyclohexa-2,4-dienecarboxylate <=> 2,3-Dihydroxytoluene. Reaction R05309.

Reaction sequence 64 (genes listed for only part of it):
(1) GTP <=> (8S)-3',8-Cyclo-7,8-dihydroguanosine 5'-triphosphate. GTP + S-Adenosyl-L-methionine + Reduced acceptor <=> (8S)-3',8-Cyclo-7,8-dihydroguanosine 5'-triphosphate + 5'-Deoxyadenosine + L-Methionine + Acceptor (R09394, EC 4.1.99.22). Catalysed by GTP 3',8-cyclase: moaA (MDUV_51340).
(2) (8S)-3',8-Cyclo-7,8-dihydroguanosine 5'-triphosphate <=> Precursor Z. (8S)-3',8-Cyclo-7,8-dihydroguanosine 5'-triphosphate + H2O <=> Precursor Z + Diphosphate (R11372, EC 4.6.1.17). Catalysed by cyclic pyranopterin monophosphate synthase: moaC (MDUV_51290).
(3) Precursor Z <=> Molybdopterin. Precursor Z + 2 Thiocarboxy-[sulfur-carrier protein] <=> Molybdopterin + 2 Sulfur-carrier protein (R09395, EC 2.8.1.12). Catalysed by molybdopterin synthase catalytic subunit: moaE (MDUV_51310).
(4) Molybdopterin <=> Adenylated molybdopterin. Reaction R09726.
(5) Adenylated molybdopterin <=> Molybdoenzyme molybdenum cofactor. Adenylated molybdopterin + Molybdate <=> Molybdoenzyme molybdenum cofactor + AMP + H2O (R09735, EC 2.10.1.1). Catalysed by molybdopterin molybdotransferase: MDUV_38100, MDUV_53170.

Reaction sequence 65 (genes listed for only part of it):
(1) AMP <=> IMP. Reaction R00181.
(2) IMP <=> Inosine. IMP + H2O <=> Inosine + Orthophosphate (R01126, EC 3.1.3.5). Catalysed by 5'-nucleotidase: MDUV_23050.
(3) From the substrate of step 1: AMP <=> Adenosine. AMP + H2O <=> Adenosine + Orthophosphate (R00183, EC 3.1.3.5). Catalysed by 5'-nucleotidase: MDUV_23050.
(4) Adenosine <=> Inosine. Adenosine + H2O <=> Inosine + Ammonia (R01560, EC 3.5.4.4). Catalysed by adenosine deaminase: add (MDUV_31840).
(5) Inosine <=> Hypoxanthine. Inosine + Orthophosphate <=> Hypoxanthine + alpha-D-Ribose 1-phosphate (R01863, EC 2.4.2.1). Catalysed by purine-nucleoside phosphorylase: punA (MDUV_29740).
(6) Hypoxanthine <=> Xanthine. Reaction R01768 or R01769.
(7) Xanthine <=> Urate. Reaction R02103 or R02107.

Reaction sequence 66 (genes listed for only part of it):
(1) Decaprenol phosphate + UDP-N-acetyl-D-glucosamine <=> GlcNAc-pyrophosphoryldecaprenol. UDP-N-acetyl-D-glucosamine + Decaprenol phosphate <=> UMP + GlcNAc-pyrophosphoryldecaprenol (R12075, EC 2.7.8.35). Catalysed by UDP-GlcNAc:undecaprenyl-phosphate/decaprenyl-phosphate GlcNAc-1-phosphate transferase: wecA (MDUV_03320).
(2) GlcNAc-pyrophosphoryldecaprenol + dTDP-L-rhamnose <=> Rhamnosyl-N-acetyl-glucosaminyl-decaprenyl diphosphate. Reaction R12077.
(3) Rhamnosyl-N-acetyl-glucosaminyl-decaprenyl diphosphate + UDP-alpha-D-galactofuranose <=> Glycolipid 3. UDP-alpha-D-galactofuranose + Rhamnosyl-N-acetyl-glucosaminyl-decaprenyl diphosphate <=> UDP + Glycolipid 3 (R12078, EC 2.4.1.287). Catalysed by rhamnopyranosyl-N-acetylglucosaminyl-diphospho-decaprenol beta-1,3/1,4-galactofuranosyltransferase: glfT1 (MDUV_46060).
(4) Glycolipid 3 <=> Glycolipid 4. UDP-alpha-D-galactofuranose + Glycolipid 3 <=> UDP + Glycolipid 4 (R12079, EC 2.4.1.287). Catalysed by rhamnopyranosyl-N-acetylglucosaminyl-diphospho-decaprenol beta-1,3/1,4-galactofuranosyltransferase: glfT1.
(5) Glycolipid 4 <=> Glycolipid 5. UDP-alpha-D-galactofuranose + Glycolipid 4 <=> UDP + Glycolipid 5 (R12080, EC 2.4.1.288). Catalysed by galactofuranosylgalactofuranosylrhamnosyl-N-acetylglucosaminyl-diphospho-decaprenol beta-1,5/1,6-galactofuranosyltransferase: glfT2 (MDUV_45780).

Reaction sequence 67 (genes listed for only part of it):
(1) Tetrahydrofolate <=> 5,10-Methylenetetrahydrofolate. 5,10-Methylenetetrahydrofolate + Glycine + H2O <=> Tetrahydrofolate + L-Serine (R00945, EC 2.1.2.1). Catalysed by glycine hydroxymethyltransferase: glyA (MDUV_00520).
(2) 5,10-Methylenetetrahydrofolate <=> 5,10-Methenyltetrahydrofolate. 5,10-Methylenetetrahydrofolate + NADP+ <=> 5,10-Methenyltetrahydrofolate + NADPH (R01220, EC 1.5.1.5). Catalysed by methylenetetrahydrofolate dehydrogenase (NADP+) / methenyltetrahydrofolate cyclohydrolase: folD (MDUV_32170).
(3) 5,10-Methenyltetrahydrofolate <=> 10-Formyltetrahydrofolate. 5,10-Methenyltetrahydrofolate + H2O <=> 10-Formyltetrahydrofolate + H+ (R01655, EC 3.5.4.9). Catalysed by methylenetetrahydrofolate dehydrogenase (NADP+) / methenyltetrahydrofolate cyclohydrolase: folD.
(4) 10-Formyltetrahydrofolate <=> Tetrahydrofolate. Reaction R00943.

Reaction sequence 68 (genes listed for only part of it):
(1) Pyruvate <=> (R)-2-Methylmalate. Reaction R07399.
(2) (R)-2-Methylmalate <=> 2-Methylmaleate. (R)-2-Methylmalate <=> 2-Methylmaleate + H2O (R03896, EC 4.2.1.35). Catalysed by 3-isopropylmalate/(R)-2-methylmalate dehydratase large subunit: leuC; 3-isopropylmalate/(R)-2-methylmalate dehydratase small subunit: leuD.
(3) 2-Methylmaleate <=> D-erythro-3-Methylmalate. 2-Methylmaleate + H2O <=> D-erythro-3-Methylmalate (R03898, EC 4.2.1.35). Catalysed by 3-isopropylmalate/(R)-2-methylmalate dehydratase large subunit: leuC; 3-isopropylmalate/(R)-2-methylmalate dehydratase small subunit: leuD.
(4) D-erythro-3-Methylmalate <=> 2-Oxobutanoate. 2-Oxobutanoate + CO2 + NADH + H+ <=> D-erythro-3-Methylmalate + NAD+ (R00994, EC 1.1.1.85). Catalysed by 3-isopropylmalate dehydrogenase: leuB.

Reaction sequence 69 (genes listed for only part of it):
(1) Catechol <=> cis,cis-Muconate. Catechol + Oxygen <=> cis,cis-Muconate (R00817, EC 1.13.11.1). Catalysed by catechol 1,2-dioxygenase: catA (MDUV_39950).
(2) cis,cis-Muconate <=> (S)-5-Oxo-2,5-dihydrofuran-2-acetate. Reaction R06989.
(3) (S)-5-Oxo-2,5-dihydrofuran-2-acetate <=> 2-Oxo-2,3-dihydrofuran-5-acetate (R06990, EC 5.3.3.4). Catalysed by muconolactone D-isomerase: MDUV_39940.
(4) 2-Oxo-2,3-dihydrofuran-5-acetate <=> 3-Oxoadipate. 2-Oxo-2,3-dihydrofuran-5-acetate + H2O <=> 3-Oxoadipate (R02991, EC 3.1.1.24). Catalysed by 3-oxoadipate enol-lactonase: pcaD (MDUV_40040).

Reaction sequence 70 (genes listed for only part of it):
(1) 5-(2-Hydroxyethyl)-4-methylthiazole <=> 4-Methyl-5-(2-phosphooxyethyl)thiazole. Reaction R04448.
(2) New starting compound: 4-Amino-5-hydroxymethyl-2-methylpyrimidine <=> 4-Amino-2-methyl-5-(phosphooxymethyl)pyrimidine. ATP + 4-Amino-5-hydroxymethyl-2-methylpyrimidine <=> ADP + 4-Amino-2-methyl-5-(phosphooxymethyl)pyrimidine (R03471, EC 2.7.1.49). Catalysed by hydroxymethylpyrimidine/phosphomethylpyrimidine kinase: thiD.
(3) 4-Amino-2-methyl-5-(phosphooxymethyl)pyrimidine <=> 4-Amino-5-hydroxymethyl-2-methylpyrimidine diphosphate. Reaction R04509 (thiD), as in step 7 of reaction sequence 56.
(4) 4-Amino-5-hydroxymethyl-2-methylpyrimidine diphosphate + 4-Methyl-5-(2-phosphooxyethyl)thiazole <=> Thiamin monophosphate. 4-Amino-5-hydroxymethyl-2-methylpyrimidine diphosphate + 4-Methyl-5-(2-phosphooxyethyl)thiazole <=> Diphosphate + Thiamin monophosphate (R03223, EC 2.5.1.3). Catalysed by thiamine-phosphate pyrophosphorylase: thiE.

Reaction sequence 71 (genes listed for only part of it):
(1) 3-Phospho-D-glycerate <=> 3-Phosphonooxypyruvate. Reaction R01513.
(2) 3-Phosphonooxypyruvate <=> O-Phospho-L-serine. O-Phospho-L-serine + 2-Oxoglutarate <=> 3-Phosphonooxypyruvate + L-Glutamate (R04173, EC 2.6.1.52). Catalysed by phosphoserine aminotransferase: serC (MDUV_51460).
(3) O-Phospho-L-serine <=> L-Serine. O-Phospho-L-serine + H2O <=> L-Serine + Orthophosphate (R00582, EC 3.1.3.3). Catalysed by phosphoserine phosphatase: serB (MDUV_24400).

Reaction sequence 72 (genes listed for only part of it):
(1) L-Methionine <=> S-Adenosyl-L-methionine. Orthophosphate + Diphosphate + S-Adenosyl-L-methionine <=> ATP + L-Methionine + H2O (R00177, EC 2.5.1.6). Catalysed by S-adenosylmethionine synthetase: metK (MDUV_16850).
(2) S-Adenosyl-L-methionine <=> S-Adenosyl-L-homocysteine. Reaction R04858.
(3) S-Adenosyl-L-homocysteine <=> L-Homocysteine. S-Adenosyl-L-homocysteine + H2O <=> Adenosine + L-Homocysteine (R00192, EC 3.13.2.1). Catalysed by adenosylhomocysteinase: ahcY (MDUV_27930).
(4) L-Serine + L-Homocysteine <=> L-Cystathionine. Reaction R01290.

Reaction sequence 73 (genes listed for only part of it):
(1) IMP <=> Xanthosine 5'-phosphate. Reaction R01130.
(2) Xanthosine 5'-phosphate <=> GMP. Reaction R01230 or R01231.
(3) GMP <=> GDP. ATP + GMP <=> ADP + GDP (R00332, EC 2.7.4.8). Catalysed by guanylate kinase: gmk (MDUV_16880).
(4) GDP <=> GTP. ATP + GDP <=> ADP + GTP (R00330, EC 2.7.4.6). Catalysed by nucleoside-diphosphate kinase: ndk.

Reaction sequence 74 (genes listed for only part of it):
(1) Putrescine <=> N-Acetylputrescine. Reaction R01156.
(2) N-Acetylputrescine <=> N4-Acetylaminobutanal. N-Acetylputrescine + H2O + Oxygen <=> N4-Acetylaminobutanal + Ammonia + Hydrogen peroxide (R04025, EC 1.4.3.4). Catalysed by monoamine oxidase: MDUV_26490.
(3) N4-Acetylaminobutanal <=> 4-Acetamidobutanoate. N4-Acetylaminobutanal + NAD+ + H2O <=> 4-Acetamidobutanoate + NADH + H+ (R05050, EC 1.2.1.3). Catalysed by aldehyde dehydrogenase (NAD+): MDUV_05240, MDUV_09510, aldA (MDUV_09910), MDUV_19190, MDUV_20320, MDUV_22830, MDUV_23180, MDUV_24960, MDUV_26770, MDUV_29440, MDUV_30430, MDUV_31420, MDUV_35040, MDUV_40760, MDUV_41750, MDUV_43460, MDUV_50440, MDUV_52250.
(4) 4-Acetamidobutanoate <=> 4-Aminobutanoate. Reaction R01987.

Reaction sequence 75 (genes listed for only part of it):
(1) GMP <=> Guanosine. GMP + H2O <=> Guanosine + Orthophosphate (R01227, EC 3.1.3.5). Catalysed by 5'-nucleotidase: MDUV_23050.
(2) Guanosine <=> Guanine. Guanosine + Orthophosphate <=> Guanine + alpha-D-Ribose 1-phosphate (R02147, EC 2.4.2.1). Catalysed by purine-nucleoside phosphorylase: punA.
(3) Guanine <=> Xanthine. Reaction R01676.
(4) Xanthine <=> Urate. Reaction R02103 or R02107.

Reaction sequence 76 (genes listed for only part of it):
(1) Lycopene <=> gamma-Carotene (R05341, EC 5.5.1.19). Catalysed by lycopene beta-cyclase: lcyB (MDUV_44340).
(2) gamma-Carotene <=> beta-Carotene (R03824, EC 5.5.1.19). Catalysed by lycopene beta-cyclase: lcyB.
(3) beta-Carotene => beta-Cryptoxanthin. Reaction R07558.
(4) beta-Cryptoxanthin => Zeaxanthin. Reaction R07559.

Further reactions:
- Acetoacetyl-[acp] <=> (3R)-3-Hydroxybutanoyl-[acyl-carrier protein]. (3R)-3-Hydroxybutanoyl-[acyl-carrier protein] + NADP+ <=> Acetoacetyl-[acp] + NADPH + H+ (R04533, EC 1.1.1.100). Catalysed by 3-oxoacyl-[acyl-carrier protein] reductase: MDUV_30160.
- 3-Oxohexanoyl-[acp] <=> (3R)-3-Hydroxyhexanoyl-[acyl-carrier protein]. (3R)-3-Hydroxyhexanoyl-[acyl-carrier protein] + NADP+ <=> 3-Oxohexanoyl-[acp] + NADPH + H+ (R04953, EC 1.1.1.100). Catalysed by 3-oxoacyl-[acyl-carrier protein] reductase: MDUV_30160.
- 3-Oxooctanoyl-[acp] <=> (3R)-3-Hydroxyoctanoyl-[acyl-carrier protein]. (3R)-3-Hydroxyoctanoyl-[acyl-carrier protein] + NADP+ <=> 3-Oxooctanoyl-[acp] + NADPH + H+ (R04536, EC 1.1.1.100). Catalysed by 3-oxoacyl-[acyl-carrier protein] reductase: MDUV_30160.
- 3-Oxodecanoyl-[acp] <=> (3R)-3-Hydroxydecanoyl-[acyl-carrier protein]. (3R)-3-Hydroxydecanoyl-[acyl-carrier protein] + NADP+ <=> 3-Oxodecanoyl-[acp] + NADPH (R04534, EC 1.1.1.100). Catalysed by 3-oxoacyl-[acyl-carrier protein] reductase: MDUV_30160.
- 3-Oxododecanoyl-[acp] <=> (3R)-3-Hydroxydodecanoyl-[acyl-carrier protein]. (3R)-3-Hydroxydodecanoyl-[acyl-carrier protein] + NADP+ <=> 3-Oxododecanoyl-[acp] + NADPH + H+ (R04964, EC 1.1.1.100). Catalysed by 3-oxoacyl-[acyl-carrier protein] reductase: MDUV_30160.
- 3-Oxotetradecanoyl-[acp] <=> (3R)-3-Hydroxytetradecanoyl-[acyl-carrier protein]. (3R)-3-Hydroxytetradecanoyl-[acyl-carrier protein] + NADP+ <=> 3-Oxotetradecanoyl-[acp] + NADPH + H+ (R04566, EC 1.1.1.100). Catalysed by 3-oxoacyl-[acyl-carrier protein] reductase: MDUV_30160.
- 3-Oxohexadecanoyl-[acp] <=> (3R)-3-Hydroxypalmitoyl-[acyl-carrier protein]. (3R)-3-Hydroxypalmitoyl-[acyl-carrier protein] + NADP+ <=> 3-Oxohexadecanoyl-[acp] + NADPH + H+ (R04543, EC 1.1.1.100). Catalysed by 3-oxoacyl-[acyl-carrier protein] reductase: MDUV_30160.
- (25R)-3alpha,7alpha,12alpha-Trihydroxy-5beta-cholestan-26-oyl-CoA <=> (25S)-3alpha,7alpha,12alpha-Trihydroxy-5beta-cholestan-26-oyl-CoA (R08734, EC 5.1.99.4). Catalysed by alpha-methylacyl-CoA racemase: MDUV_01420, mcr (MDUV_30360).
- (25R)-3alpha,7alpha-Dihydroxy-5beta-cholestanoyl-CoA <=> (25S)-3alpha,7alpha-Dihydroxy-5beta-cholestanoyl-CoA (R08739, EC 5.1.99.4). Catalysed by alpha-methylacyl-CoA racemase: MDUV_01420, mcr.
- 3-Hydroxypropionyl-CoA <=> Propenoyl-CoA. 3-Hydroxypropionyl-CoA <=> Propenoyl-CoA + H2O (R03045, EC 4.2.1.17). Catalysed by enoyl-CoA hydratase: MDUV_00270, MDUV_05780, echA12, echA14, echA17, MDUV_54440; 3-hydroxyacyl-CoA dehydrogenase / enoyl-CoA hydratase / 3-hydroxybutyryl-CoA epimerase: MDUV_51180.
- 3-Methylfumaryl-CoA <=> (3S)-Citramalyl-CoA. 3-Methylfumaryl-CoA + H2O <=> (3S)-Citramalyl-CoA (R09282, EC 4.2.1.153). Catalysed by 3-methylfumaryl-CoA hydratase: MDUV_29920.
- Ultra-long-chain di-unsaturated 3-oxo-fatty acyl-[acyl-carrier protein] <=> Ultra-long-chain di-unsaturated (3R)-3-hydroxyacyl-[acyl-carrier protein]. Ultra-long-chain di-unsaturated (3R)-3-hydroxyacyl-[acyl-carrier protein] + NADP+ <=> Ultra-long-chain di-unsaturated 3-oxo-fatty acyl-[acyl-carrier protein] + NADPH + H+ (R13271, EC 1.1.1.-). Catalysed by meromycolic acid 3-oxoacyl-[acyl-carrier protein] reductase: fabG_2.

The pathway described above: Metabolic pathways - Mycolicibacterium duvalii
KEGG pathway mdu01100
